One subsystem of blankName (JBiaggi/GECKO), a genome-scale metabolic model of Yarrowia lipolytica CLIB122: 10 reactions and 16 genes.

1. phosphoglucosamine mutase
   alpha-D-glucosamine 1-phosphate <-> alpha-D-glucosamine 6-phosphate  (cytoplasm)
   Genes: YALI0E29579g

2. glucosamine-6-phosphate deaminase
   H2O + alpha-D-glucosamine 6-phosphate -> ammonium + D-fructose 6-phosphate  (cytoplasm)

3. glutamine-fructose-6-phosphate transaminase
   L-glutamine + D-fructose 6-phosphate -> L-glutamate + alpha-D-glucosamine 6-phosphate  (cytoplasm)
   Genes: YALI0B21428g

4. N-acetylglucosamine-6-phosphate synthase
   acetyl-CoA + alpha-D-glucosamine 6-phosphate <-> H+_p+1 + CoA + N-acetyl-D-glucosamine 6-phosphate  (cytoplasm)
   Genes: YALI0D20152g

5. UDP-N-acetylglucosamine diphosphorylase
   H+_p+1 + UTP + N-acetyl-alpha-D-glucosamine 1-phosphate <-> diphosphate + UDP-N-acetyl-alpha-D-glucosamine  (cytoplasm)
   Genes: YALI0E03146g

6. chitin synthase
   UDP-N-acetyl-alpha-D-glucosamine -> H+_p+1 + UDP + chitin_H2O(C8H13NO5)n  (cytoplasm)
   Genes: YALI0B16324g or YALI0D25938g or YALI0D03179g or YALI0C24354g or YALI0E10417g or YALI0E22198g or YALI0F28655g

7. chitin deacetylase
   H2O [cytoplasm] + chitin_H2O(C8H13NO5)n [cytoplasm] -> H+_p+1 [cytoplasm] + acetate [cytoplasm] + chitosan_H2O(C6H12NO4)n [cell envelope]
   Genes: YALI0F30833g

8. phosphoacetylglucosamine mutase
   N-acetyl-D-glucosamine 6-phosphate <-> N-acetyl-alpha-D-glucosamine 1-phosphate  (cytoplasm)
   Genes: YALI0E29579g

9. N-Acetyl-D-glucosamine-6-phosphate amidohydrolase
   H2O + N-acetyl-D-glucosamine 6-phosphate -> acetate + alpha-D-glucosamine 6-phosphate  (cytoplasm)
   Genes: YALI0B22308g or YALI0E15488g or YALI0E20207g

10. ATP:D-glucosamine 6-phosphotransferase
   ATP + D-glucosamine -> H+_p+1 + ADP + alpha-D-glucosamine 6-phosphate  (cytoplasm)
   Genes: YALI0B22924g

Genes: YALI0F30833g, YALI0B16324g, YALI0D25938g, YALI0D03179g, YALI0C24354g, YALI0E10417g, YALI0E22198g, YALI0F28655g, YALI0B21428g, YALI0D20152g, YALI0E29579g, YALI0E03146g, YALI0B22924g, YALI0B22308g, YALI0E15488g, YALI0E20207g

Subsystem: Amino sugar and nucleotide sugar metabolism